Ascorbate and aldarate metabolism in an organism or community that the file does not name
Subsystem of 1496.3074.PATRIC.KEGGprot.bhi (csbl/cdifficile_diet_interactions), a genome-scale metabolic model of an organism or community that the file does not name. It holds 5 reactions and 14 genes.
The model file names no subsystems; reactions are grouped by the subsystem or pathway that their identifiers have in BiGG, VMH, KEGG or MetaCyc, so a group may be only a fragment of its pathway.
The model names genes by KEGG entries, such as bcir:C2I06_15950. These are probably homologs, not this organism's own genes.

- L-Ascorbate + Protein N-pros-phosphohistidine ⇌ L-Ascorbate 6-phosphate + Protein histidine in the cytosol. rxn07486 (EC 2.7.1.69), encoded by bcir:C2I06_15950 or cdc:CD196_2392 or pih:UB51_09680 or stb:SGPB_1907 or cdf:CD630_36300 or cdf:CD630_36290 or crn:CAR_c15250 or cdf:CD630_25550 or blh:BaLi_c05120 or jpo:G7058_03720.
- L-Galactose + NAD ⇌ L-Galactono-1,4-lactone + NADH + H+ in the cytosol. L-Galactose:Nad+ 1-Oxidoreductase (EC 1.1.1.122, 1.1.1.316), encoded by pbk:Back11_08380 or rxy:Rxyl_3006.
- Glucurone + 2 H2O + NAD ⇌ D-Glucarate + NADH + 3 H+ in the cytosol. D-Glucuronolactone:NAD+ oxidoreductase (EC 1.2.1.3), encoded by cdc:CD196_2070.
- 5-Dehydro-4-deoxy-D-glucarate ⇌ Tartronate semialdehyde + Pyruvate in the cytosol. 5-Dehydro-4-deoxy-D-glucarate tartronate-semialdehyde-lyase (EC 4.1.2.20), encoded by cdc:CD196_1881.
- Pyruvate + Tartronate semialdehyde ⇌ 2-Dehydro-3-deoxy-D-glucarate in the cytosol. rxn02346 (EC 4.1.2.20), encoded by cdc:CD196_1881.

Genes: bcir:C2I06_15950, cdc:CD196_2392, pih:UB51_09680, stb:SGPB_1907, cdf:CD630_36300, cdf:CD630_36290, crn:CAR_c15250, cdf:CD630_25550, blh:BaLi_c05120, jpo:G7058_03720, pbk:Back11_08380, rxy:Rxyl_3006, cdc:CD196_2070, cdc:CD196_1881